TBhypo3838 (celawson87/reverseEcology): Glycolysis / Gluconeogenesis
Organism: an organism or community that the file does not name
6 reactions and 5 genes.
The model file names no subsystems; reactions are grouped by the subsystem or pathway that their identifiers have in BiGG, VMH, KEGG or MetaCyc, so a group may be only a fragment of its pathway.

reaction | equation | compartment | EC | gene rule | PMID
Acetaldehyde:NAD+ oxidoreductase | NAD + Acetaldehyde + H2O → NADH + Acetate + 2 H+ | cytosol | 1.2.1.3, 1.2.1.5 | TBhypo3838_CDS_909 | -
D-Glyceraldehyde-3-phosphate:NAD+ oxidoreductase(phosphorylating) | Glyceraldehyde3-phosphate + Phosphate + NAD ⇌ NADH + 1,3-Bisphospho-D-glycerate | cytosol | 1.2.1.12, 1.2.1.59 | TBhypo3838_CDS_967 | -
ATP:3-phospho-D-glycerate 1-phosphotransferase | ATP + 3-Phosphoglycerate + H+ ⇌ ADP + 1,3-Bisphospho-D-glycerate | cytosol | 2.7.2.3 | TBhypo3838_CDS_968 | -
alpha-D-Glucose 6-phosphate ketol-isomerase | D-glucose-6-phosphate ⇌ beta-D-Glucose 6-phosphate | cytosol | 5.1.3.15, 5.3.1.9 | TBhypo3838_CDS_972 | -
beta-D-Glucose 6-phosphate ketol-isomerase | beta-D-Glucose 6-phosphate ⇌ D-fructose-6-phosphate | cytosol | 5.3.1.9 | TBhypo3838_CDS_972 | -
D-Glyceraldehyde-3-phosphate ketol-isomerase | Glyceraldehyde3-phosphate ⇌ Glycerone-phosphate | cytosol | 5.3.1.1 | TBhypo3838_CDS_969 | -

Genes: TBhypo3838_CDS_909, TBhypo3838_CDS_972, TBhypo3838_CDS_967, TBhypo3838_CDS_968, TBhypo3838_CDS_969